Arginine and proline metabolism in Campylobacter coli 1891
Subsystem of AGORA2 Campylobacter coli 1891, a genome-scale metabolic model of Campylobacter coli 1891, version 2.01. It holds 28 reactions and 31 genes.

reaction | equation | compartment | EC | gene rule | PMID
1-Pyrroline-4-hydroxy-2-carboxylate aminohydrolase (decyclizing) | 1-Pyrroline-4-hydroxy-2-carboxylate + H2O + H+ ⇌ 2,5-Dioxopentanoate + Ammonium | cytosol | 3.5.4.22 | CCO54_RS01315 | -
acetylglutamate kinase | N-acetyl-L-glutamate(2-) + ATP → N-acetyl-L-gamma-glutamyl phosphate(3-) + ADP | cytosol | 2.7.2.8 | 887294.3.329_2.peg | -
N-acetylornithine carbamoyltransferase | N(2)-acetyl-L-ornithine + Carbamoyl phosphate → N-Acetyl-L-citrulline + phosphate | cytosol | 2.1.3.9 | WP_002804943.1 or CCO54_RS01360 | -
acetylornithine transaminase | N(2)-acetyl-L-ornithine + 2-Oxoglutarate ⇌ 2-acetamido-5-oxopentanoate + L-glutamate | cytosol | 2.6.1.11 | 887294.3.328_7.peg | -
glutamate 5-kinase | ATP + L-glutamate → ADP + L-Glutamate 5-phosphate | cytosol | 2.7.2.11 | 887294.3.1219.peg | -
Glutamate-5-semialdehyde dehydrogenase, reversible | L-Glutamate 5-phosphate + H+ + NADPH ⇌ L-Glutamate 5-semialdehyde + NADP+ + phosphate | cytosol | 1.2.1.41 | 887294.3.166.peg | -
Adenosylmethionine Decarboxylase | S-Adenosyl-L-methionine + H+ → S-Adenosylmethioninamine + CO2 | cytosol | 4.1.1.50 | - | -
allophanate hydrolase | Allophanate + H2O + 3 H+ → 2 CO2 + 2 Ammonium | cytosol | 3.5.1.54 | (FOC43_RS08495 or pxpB) or (CCO54_RS06390 and CCO54_RS06385) | -
amidase | 4-Guanidinobutanamide + H2O → 4-Guanidinobutanoate + Ammonium | cytosol | 3.5.1.4 | CCO54_RS03830 or CCO54_RS02855 | -
L-Arginine:glycine amidinotransferase | 4-Aminobutanoate + L-arginine ⇌ 4-Guanidinobutanoate + Ornithine | cytosol | - | FOC43_RS06105 or CCO54_RS05365 | -
amidase | H2O + 2-Phenylacetamide → Ammonium + phenylacetate | cytosol | 3.5.1.4 | CCO54_RS03830 or CCO54_RS02855 | -
amidase | Acetamide + H2O → Acetate + Ammonium | cytosol | 3.5.1.4 | CCO54_RS03830 or CCO54_RS02855 | -
amidase | Acrylamide + H2O → acrylate + Ammonium | cytosol | 3.5.1.4 | CCO54_RS02855 or CCO54_RS03830 | -
arginine decarboxylase | L-arginine + H+ → agmatinium(2+) + CO2 | cytosol | 4.1.1.19 | speA or CCO54_RS02710 | -
Agmantine deiminase | agmatinium(2+) + H2O → N-Carbamoylputrescine + Ammonium | cytosol | 3.5.3.12 | CCO54_RS02845 | -
Creatinine iminohydrolase | creatinine + H2O + H+ ⇌ N-Methylhydantoin + Ammonium | cytosol | - | CCO54_RS01010 | -
L-Erythro-4-Hydroxyglutamate:2-Oxoglutarate Aminotransferase | 2-Oxoglutarate + erythro-4-hydroxy-L-glutamate(1-) → 4-hydroxy-2-oxoglutarate(2-) + L-glutamate | cytosol | 2.6.1.1 | CCO54_RS03075 or CCO54_RS00190 or WP_002778622.1 or FOC43_RS03865 | -
gamma-glutamyl-gamma aminobutyric acid dehydrogenase | gamma-glutamyl-gamma-butyraldehyde + H2O + NADP+ ⇌ gamma-glutamyl-gamma aminobutyric acid + 2 H+ + NADPH | cytosol | 1.2.1.- | CCO54_RS00920 or WP_002804984.1 | -
Gamma-glutamyl-gamma aminobutyric acid dehydrogenase, NAD | gamma-glutamyl-gamma-butyraldehyde + H2O + NAD+ ⇌ gamma-glutamyl-gamma aminobutyric acid + 2 H+ + NADH | cytosol | 1.2.1.- | CCO54_RS00920 or WP_002804984.1 | -
Glutathionylspermidine synthetase | ATP + Reduced glutathione + Spermidine → ADP + Glutathionylspermidine + H+ + phosphate | cytosol | 6.3.1.8 | WP_002799625.1 | -
S-Adenosyl-L-methionine:[myelin-basic-protein]-arginine N-omega methyltransferase | S-Adenosyl-L-methionine + [Myeline basic protein] L-arginine ⇌ S-Adenosyl-L-homocysteine + H+ + [Myeline basic protein] N(omega)-methyl-L-arginine | cytosol | - | FOC43_RS04910 | -
methylthioadenosine nucleosidase | 5-Methylthioadenosine + H2O → 5-Methylthio-D-ribose + Adenine | cytosol | 3.2.2.16 | - | -
L-ProlineNADP+ 5-oxidoreductase | NADP+ + L-proline ⇌ 1-Pyrroline-5-carboxylate + 2 H+ + NADPH | cytosol | 1.5.1.2 | WP_002780246.1 or CCO54_RS02470 | -
L-ProlineNAD+ 5-Oxidoreductase | NAD+ + L-proline → 1-Pyrroline-5-carboxylate + 2 H+ + NADH | cytosol | 1.5.1.2, 1.5.99.8 | CCO54_RS02470 or WP_002780246.1 | -
Proline Dehydrogenase | FAD + L-proline → 1-Pyrroline-5-carboxylate + FADH2 + H+ | cytosol | 1.5.-.-, 1.5.99.8 | CCO54_RS06490 | -
Proline dehydrogenase (trans-4-Hydroxy-L-proline) | trans-4-hydroxy-L-proline + FAD ⇌ L-1-Pyrroline-3-hydroxy-5-carboxylate + FADH2 + H+ | cytosol | 1.5.99.8 | CCO54_RS06490 | -
Spermidine:putrescine 4-aminobutyltransferase | Putrescine + Spermidine ⇌ trimethylenediaminium + Homospermidine | cytosol | - | WP_002806248.1 | -
urease | H2O + 2 H+ + Urea → CO2 + 2 Ammonium | cytosol | 3.5.1.5 | CCO54_RS02855 | -

Genes: CCO54_RS01315, 887294.3.329_2.peg, WP_002804943.1, CCO54_RS01360, 887294.3.328_7.peg, CCO54_RS02845, FOC43_RS08495, pxpB, CCO54_RS06390, CCO54_RS06385, CCO54_RS03830, CCO54_RS02855, FOC43_RS06105, CCO54_RS05365, speA, CCO54_RS02710, CCO54_RS01010, CCO54_RS03075, CCO54_RS00190, WP_002778622.1, FOC43_RS03865, 887294.3.166.peg, CCO54_RS00920, WP_002804984.1, 887294.3.1219.peg, WP_002799625.1, FOC43_RS04910, WP_002780246.1, CCO54_RS02470, CCO54_RS06490, WP_002806248.1